Biosynthesis of amino acids - Halomonas sp. A3H3
KEGG pathway haah01230
Organism: Halomonas sp. A3H3 (Prokaryotes > Bacteria > other Gammaproteobacteria > Halomonas)
Genes are placed on KEGG's reference pathway by orthology. The organism may not use every step.
Only part of this genome's gene assignments is listed here.
Class: Pathway map

This map presents a modular architecture of the biosynthesis pathways of twenty amino acids, which may be viewed as consisting of the core part and its extensions. The core part is the KEGG module for conversion of three-carbon compounds from glyceraldehyde-3P to pyruvate, together with the pathways around serine and glycine. This KEGG module is the most conserved one in the KEGG MODULE database and is found in almost all the completely sequenced genomes. The extensions are the pathways containing the reaction modules RM001, RM033, RM032, and RM002 for biosynthesis of branched-chain amino acids (left) and basic amino acids (bottom), and the pathways for biosynthesis of histidine and aromatic amino acids (top right). It is interesting to note that the so-called essential amino acids that cannot be synthesized in human and other organisms generally appear in these extensions. Furthermore, the bottom extension of basic amino acids appears to be most divergent containing multiple pathways for lysine biosynthesis and multiple gene sets for arginine biosynthesis.

Valine/isoleucine biosynthesis, pyruvate => valine / 2-oxobutanoate => isoleucine (module M00019, complete in this genome):
Step 1: Pyruvate => (S)-2-Acetolactate. (S)-2-Acetolactate + CO2 <=> 2 Pyruvate (R00226, EC 2.2.1.6). Catalysed by acetolactate synthase I/III small subunit: ilvH (HALA3H3_570008).
Step 2: (S)-2-Acetolactate <=> 3-Hydroxy-3-methyl-2-oxobutanoic acid (R05071, EC 1.1.1.86). Catalysed by ketol-acid reductoisomerase: ilvC (HALA3H3_30220).
Step 3: 3-Hydroxy-3-methyl-2-oxobutanoic acid => (R)-2,3-Dihydroxy-3-methylbutanoate. (R)-2,3-Dihydroxy-3-methylbutanoate + NADP+ <=> 3-Hydroxy-3-methyl-2-oxobutanoic acid + NADPH + H+ (R04440, EC 1.1.1.86). Catalysed by ketol-acid reductoisomerase: ilvC.
Alternative to steps 2-3: (S)-2-Acetolactate => (R)-2,3-Dihydroxy-3-methylbutanoate. (R)-2,3-Dihydroxy-3-methylbutanoate + NADP+ <=> (S)-2-Acetolactate + NADPH + H+ (R04439, EC 1.1.1.86). Catalysed by ketol-acid reductoisomerase: ilvC.
Step 4: (R)-2,3-Dihydroxy-3-methylbutanoate => 3-Methyl-2-oxobutanoic acid. (R)-2,3-Dihydroxy-3-methylbutanoate <=> 3-Methyl-2-oxobutanoic acid + H2O (R04441, EC 4.2.1.9). Catalysed by dihydroxy-acid dehydratase: ilvD (HALA3H3_1000056), ilvD (HALA3H3_740022).
Step 5: 3-Methyl-2-oxobutanoic acid <=> L-Valine. L-Valine + 2-Oxoglutarate <=> 3-Methyl-2-oxobutanoic acid + L-Glutamate (R01214, EC 2.6.1.42). Catalysed by branched-chain amino acid aminotransferase: ilvE (HALA3H3_210070).
Step 6: New starting compound: 2-Oxobutanoate => (S)-2-Aceto-2-hydroxybutanoate. Pyruvate + 2-Oxobutanoate <=> (S)-2-Aceto-2-hydroxybutanoate + CO2 (R08648, EC 2.2.1.6). Catalysed by acetolactate synthase I/III small subunit: ilvH.
Step 7: (S)-2-Aceto-2-hydroxybutanoate <=> (R)-3-Hydroxy-3-methyl-2-oxopentanoate (R05069, EC 1.1.1.86). Catalysed by ketol-acid reductoisomerase: ilvC.
Step 8: (R)-3-Hydroxy-3-methyl-2-oxopentanoate => (R)-2,3-Dihydroxy-3-methylpentanoate. (R)-2,3-Dihydroxy-3-methylpentanoate + NADP+ <=> (R)-3-Hydroxy-3-methyl-2-oxopentanoate + NADPH + H+ (R05068, EC 1.1.1.86). Catalysed by ketol-acid reductoisomerase: ilvC.
Step 9: (R)-2,3-Dihydroxy-3-methylpentanoate => (S)-3-Methyl-2-oxopentanoic acid. (R)-2,3-Dihydroxy-3-methylpentanoate <=> (S)-3-Methyl-2-oxopentanoic acid + H2O (R05070, EC 4.2.1.9). Catalysed by dihydroxy-acid dehydratase: ilvD.
Step 10: (S)-3-Methyl-2-oxopentanoic acid <=> L-Isoleucine. L-Isoleucine + 2-Oxoglutarate <=> (S)-3-Methyl-2-oxopentanoic acid + L-Glutamate (R02199, EC 2.6.1.42). Catalysed by branched-chain amino acid aminotransferase: ilvE.

Lysine biosynthesis, succinyl-DAP pathway, aspartate => lysine (module M00016, complete in this genome):
Step 1: L-Aspartate => 4-Phospho-L-aspartate. ATP + L-Aspartate <=> ADP + 4-Phospho-L-aspartate (R00480, EC 2.7.2.4). Catalysed by aspartate kinase: lysC (HALA3H3_180043).
Step 2: 4-Phospho-L-aspartate => L-Aspartate 4-semialdehyde. L-Aspartate 4-semialdehyde + Orthophosphate + NADP+ <=> 4-Phospho-L-aspartate + NADPH + H+ (R02291, EC 1.2.1.11). Catalysed by aspartate-semialdehyde dehydrogenase: asd (HALA3H3_830090).
Step 3: L-Aspartate 4-semialdehyde => (2S,4S)-4-Hydroxy-2,3,4,5-tetrahydrodipicolinate. Reaction R10147.
Step 4: (2S,4S)-4-Hydroxy-2,3,4,5-tetrahydrodipicolinate => 2,3,4,5-Tetrahydrodipicolinate. 2,3,4,5-Tetrahydrodipicolinate + NAD+ + H2O <=> (2S,4S)-4-Hydroxy-2,3,4,5-tetrahydrodipicolinate + NADH + H+ (R04198, EC 1.17.1.8). Catalysed by 4-hydroxy-tetrahydrodipicolinate reductase: dapB (HALA3H3_310040). Alternatively: 2,3,4,5-Tetrahydrodipicolinate + NADP+ + H2O <=> (2S,4S)-4-Hydroxy-2,3,4,5-tetrahydrodipicolinate + NADPH + H+ (R04199, EC 1.17.1.8). Catalysed by 4-hydroxy-tetrahydrodipicolinate reductase: dapB.
Step 5: 2,3,4,5-Tetrahydrodipicolinate => N-Succinyl-2-L-amino-6-oxoheptanedioate. Succinyl-CoA + 2,3,4,5-Tetrahydrodipicolinate + H2O <=> CoA + N-Succinyl-2-L-amino-6-oxoheptanedioate (R04365, EC 2.3.1.117). Catalysed by 2,3,4,5-tetrahydropyridine-2,6-dicarboxylate N-succinyltransferase: dapD (HALA3H3_210124).
Step 6: N-Succinyl-2-L-amino-6-oxoheptanedioate => N-Succinyl-LL-2,6-diaminoheptanedioate. N-Succinyl-LL-2,6-diaminoheptanedioate + 2-Oxoglutarate <=> N-Succinyl-2-L-amino-6-oxoheptanedioate + L-Glutamate (R04475, EC 2.6.1.17). Catalysed by acetylornithine/N-succinyldiaminopimelate aminotransferase: argD (HALA3H3_700049); N-succinyldiaminopimelate aminotransferase: HALA3H3_210122.
Step 7: N-Succinyl-LL-2,6-diaminoheptanedioate => LL-2,6-Diaminoheptanedioate. N-Succinyl-LL-2,6-diaminoheptanedioate + H2O <=> Succinate + LL-2,6-Diaminoheptanedioate (R02734, EC 3.5.1.18). Catalysed by succinyl-diaminopimelate desuccinylase: dapE (HALA3H3_210125).
Step 8: LL-2,6-Diaminoheptanedioate <=> meso-2,6-Diaminoheptanedioate (R02735, EC 5.1.1.7). Catalysed by diaminopimelate epimerase: dapF (HALA3H3_390019).
Step 9: meso-2,6-Diaminoheptanedioate => L-Lysine. meso-2,6-Diaminoheptanedioate <=> L-Lysine + CO2 (R00451, EC 4.1.1.20). Catalysed by diaminopimelate decarboxylase: lysA (HALA3H3_390018).

Shikimate pathway, phosphoenolpyruvate + erythrose-4P => chorismate (module M00022, complete in this genome):
Step 1: Phosphoenolpyruvate + D-Erythrose 4-phosphate => 2-Dehydro-3-deoxy-D-arabino-heptonate 7-phosphate. Phosphoenolpyruvate + D-Erythrose 4-phosphate + H2O <=> 2-Dehydro-3-deoxy-D-arabino-heptonate 7-phosphate + Orthophosphate (R01826, EC 2.5.1.54). Catalysed by 3-deoxy-7-phosphoheptulonate synthase: aroF (HALA3H3_210095), aroF (HALA3H3_940019).
Step 2: 2-Dehydro-3-deoxy-D-arabino-heptonate 7-phosphate => 3-Dehydroquinate. 2-Dehydro-3-deoxy-D-arabino-heptonate 7-phosphate <=> 3-Dehydroquinate + Orthophosphate (R03083, EC 4.2.3.4). Catalysed by 3-dehydroquinate synthase: aroB (HALA3H3_200002).
Step 3: 3-Dehydroquinate => 3-Dehydroshikimate. 3-Dehydroquinate <=> 3-Dehydroshikimate + H2O (R03084, EC 4.2.1.10). Catalysed by 3-dehydroquinate dehydratase II: aroQ (HALA3H3_360165).
Step 4: 3-Dehydroshikimate => Shikimate. Shikimate + NADP+ <=> 3-Dehydroshikimate + NADPH + H+ (R02413, EC 1.1.1.25). Catalysed by shikimate dehydrogenase: aroE (HALA3H3_200103).
Step 5: Shikimate => Shikimate 3-phosphate. ATP + Shikimate <=> ADP + Shikimate 3-phosphate (R02412, EC 2.7.1.71). Catalysed by shikimate kinase: aroK (HALA3H3_200003).
Step 6: Shikimate 3-phosphate => 5-O-(1-Carboxyvinyl)-3-phosphoshikimate. Reaction R03460.
Step 7: 5-O-(1-Carboxyvinyl)-3-phosphoshikimate => Chorismate. 5-O-(1-Carboxyvinyl)-3-phosphoshikimate <=> Chorismate + Orthophosphate (R01714, EC 4.2.3.5). Catalysed by chorismate synthase: aroC (HALA3H3_780015).

Histidine biosynthesis, PRPP => histidine (module M00026, complete in this genome):
Step 1: 5-Phospho-alpha-D-ribose 1-diphosphate => 1-(5-Phospho-D-ribosyl)-ATP. 1-(5-Phospho-D-ribosyl)-ATP + Diphosphate <=> ATP + 5-Phospho-alpha-D-ribose 1-diphosphate (R01071, EC 2.4.2.17). Catalysed by ATP phosphoribosyltransferase: hisG (HALA3H3_950079); ATP phosphoribosyltransferase regulatory subunit: hisZ (HALA3H3_950123).
Step 2: 1-(5-Phospho-D-ribosyl)-ATP => Phosphoribosyl-AMP. 1-(5-Phospho-D-ribosyl)-ATP + H2O <=> Phosphoribosyl-AMP + Diphosphate (R04035, EC 3.6.1.31). Catalysed by phosphoribosyl-ATP pyrophosphohydrolase: hisE (HALA3H3_590052).
Step 3: Phosphoribosyl-AMP => 5-(5-Phospho-D-ribosylaminoformimino)-1-(5-phosphoribosyl)-imidazole-4-carboxamide. Phosphoribosyl-AMP + H2O <=> 5-(5-Phospho-D-ribosylaminoformimino)-1-(5-phosphoribosyl)-imidazole-4-carboxamide (R04037, EC 3.5.4.19). Catalysed by phosphoribosyl-AMP cyclohydrolase: hisI (HALA3H3_880082).
Step 4: 5-(5-Phospho-D-ribosylaminoformimino)-1-(5-phosphoribosyl)-imidazole-4-carboxamide <=> N-(5'-Phospho-D-1'-ribulosylformimino)-5-amino-1-(5''-phospho-D-ribosyl)-4-imidazolecarboxamide (R04640, EC 5.3.1.16). Catalysed by phosphoribosylformimino-5-aminoimidazole carboxamide ribotide isomerase: hisA (HALA3H3_580010).
Step 5: N-(5'-Phospho-D-1'-ribulosylformimino)-5-amino-1-(5''-phospho-D-ribosyl)-4-imidazolecarboxamide => D-erythro-1-(Imidazol-4-yl)glycerol 3-phosphate. N-(5'-Phospho-D-1'-ribulosylformimino)-5-amino-1-(5''-phospho-D-ribosyl)-4-imidazolecarboxamide + L-Glutamine <=> D-erythro-1-(Imidazol-4-yl)glycerol 3-phosphate + 1-(5'-Phosphoribosyl)-5-amino-4-imidazolecarboxamide + L-Glutamate (R04558, EC 4.3.2.10). Catalysed by imidazole glycerol-phosphate synthase subunit HisF: hisF (HALA3H3_580009); imidazole glycerol-phosphate synthase subunit HisH: hisH (HALA3H3_580011).
Step 6: D-erythro-1-(Imidazol-4-yl)glycerol 3-phosphate => 3-(Imidazol-4-yl)-2-oxopropyl phosphate. D-erythro-1-(Imidazol-4-yl)glycerol 3-phosphate <=> 3-(Imidazol-4-yl)-2-oxopropyl phosphate + H2O (R03457, EC 4.2.1.19). Catalysed by imidazoleglycerol-phosphate dehydratase: hisB (HALA3H3_580012).
Step 7: 3-(Imidazol-4-yl)-2-oxopropyl phosphate => L-Histidinol phosphate. Reaction R03243.
Step 8: L-Histidinol phosphate => L-Histidinol. Reaction R03013.
Step 9: L-Histidinol => L-Histidinal. L-Histidinol + NAD+ <=> L-Histidinal + NADH + H+ (R03012, EC 1.1.1.23). Catalysed by histidinol dehydrogenase: hisD (HALA3H3_950078).
Step 10: L-Histidinal => L-Histidine. L-Histidinal + H2O + NAD+ <=> L-Histidine + NADH + H+ (R01163, EC 1.1.1.23). Catalysed by histidinol dehydrogenase: hisD.

Glycolysis, core module involving three-carbon compounds (module M00002, complete in this genome):
Step 1: Glycerone phosphate <=> D-Glyceraldehyde 3-phosphate. D-Glyceraldehyde 3-phosphate <=> Glycerone phosphate (R01015, EC 5.3.1.1). Catalysed by triosephosphate isomerase (TIM): tpiA (HALA3H3_310029).
Step 2: D-Glyceraldehyde 3-phosphate <=> 3-Phospho-D-glyceroyl phosphate. D-Glyceraldehyde 3-phosphate + Orthophosphate + NAD+ <=> 3-Phospho-D-glyceroyl phosphate + NADH + H+ (R01061, EC 1.2.1.12). Catalysed by glyceraldehyde 3-phosphate dehydrogenase (phosphorylating): epd (HALA3H3_800078), HALA3H3_830039.
Step 3: 3-Phospho-D-glyceroyl phosphate <=> 3-Phospho-D-glycerate. ATP + 3-Phospho-D-glycerate <=> ADP + 3-Phospho-D-glyceroyl phosphate (R01512, EC 2.7.2.3). Catalysed by phosphoglycerate kinase: pgk (HALA3H3_350020).
Step 4: 3-Phospho-D-glycerate <=> 2-Phospho-D-glycerate. 2-Phospho-D-glycerate <=> 3-Phospho-D-glycerate (R01518, EC 5.4.2.11, 5.4.2.12). Catalysed by 2,3-bisphosphoglycerate-dependent phosphoglycerate mutase: HALA3H3_960083; 2,3-bisphosphoglycerate-independent phosphoglycerate mutase: gpmI (HALA3H3_360011).
Step 5: 2-Phospho-D-glycerate <=> Phosphoenolpyruvate. 2-Phospho-D-glycerate <=> Phosphoenolpyruvate + H2O (R00658, EC 4.2.1.11). Catalysed by enolase 1/2/3: eno (HALA3H3_180050).
Step 6: Phosphoenolpyruvate => Pyruvate. ATP + Pyruvate <=> ADP + Phosphoenolpyruvate (R00200, EC 2.7.1.40). Catalysed by pyruvate kinase: pykA (HALA3H3_650003), pykA (HALA3H3_800077).

Threonine biosynthesis, aspartate => homoserine => threonine (module M00018, complete in this genome):
Step 1: L-Aspartate => 4-Phospho-L-aspartate. Reaction R00480 (lysC), as in step 1 of module M00016.
Step 2: 4-Phospho-L-aspartate => L-Aspartate 4-semialdehyde. Reaction R02291 (asd), as in step 2 of module M00016.
Step 3: L-Aspartate 4-semialdehyde => L-Homoserine. L-Homoserine + NAD+ <=> L-Aspartate 4-semialdehyde + NADH + H+ (R01773, EC 1.1.1.3). Catalysed by homoserine dehydrogenase: hom (HALA3H3_210160). Alternatively: L-Homoserine + NADP+ <=> L-Aspartate 4-semialdehyde + NADPH + H+ (R01775, EC 1.1.1.3). Catalysed by homoserine dehydrogenase: hom.
Step 4: L-Homoserine => O-Phospho-L-homoserine. ATP + L-Homoserine <=> ADP + O-Phospho-L-homoserine (R01771, EC 2.7.1.39). Catalysed by homoserine kinase type II: thrB (HALA3H3_580032).
Step 5: O-Phospho-L-homoserine => L-Threonine. O-Phospho-L-homoserine + H2O <=> L-Threonine + Orthophosphate (R01466, EC 4.2.3.1). Catalysed by threonine synthase: thrC (HALA3H3_210159).

Tryptophan biosynthesis, chorismate => tryptophan (module M00023, complete in this genome):
Step 1: Chorismate => Anthranilate. Chorismate + Ammonia <=> Anthranilate + Pyruvate + H2O (R00985, EC 4.1.3.27). Catalysed by anthranilate synthase component I: trpE (HALA3H3_930008); anthranilate synthase component II: trpG (HALA3H3_790065), trpG (HALA3H3_930009). Alternatively: Chorismate + L-Glutamine <=> Anthranilate + Pyruvate + L-Glutamate (R00986, EC 4.1.3.27). Catalysed by anthranilate synthase component I: trpE; anthranilate synthase component II: trpG.
Step 2: Anthranilate => N-(5-Phospho-D-ribosyl)anthranilate. Reaction R01073.
Step 3: N-(5-Phospho-D-ribosyl)anthranilate <=> 1-(2-Carboxyphenylamino)-1-deoxy-D-ribulose 5-phosphate (R03509, EC 5.3.1.24). Catalysed by phosphoribosylanthranilate isomerase: trpF (HALA3H3_830093).
Step 4: 1-(2-Carboxyphenylamino)-1-deoxy-D-ribulose 5-phosphate => Indoleglycerol phosphate. 1-(2-Carboxyphenylamino)-1-deoxy-D-ribulose 5-phosphate <=> Indoleglycerol phosphate + CO2 + H2O (R03508, EC 4.1.1.48). Catalysed by indole-3-glycerol phosphate synthase: trpC (HALA3H3_790067).
Step 5: Indoleglycerol phosphate => L-Tryptophan. L-Serine + Indoleglycerol phosphate <=> L-Tryptophan + D-Glyceraldehyde 3-phosphate + H2O (R02722, EC 4.2.1.20). Catalysed by tryptophan synthase alpha chain: trpA (HALA3H3_710098), trpA (HALA3H3_830095).

Ornithine biosynthesis, glutamate => ornithine (module M00028, complete in this genome):
Step 1: L-Glutamate => N-Acetyl-L-glutamate. Acetyl-CoA + L-Glutamate <=> CoA + N-Acetyl-L-glutamate (R00259, EC 2.3.1.1). Catalysed by glutamate N-acetyltransferase / amino-acid N-acetyltransferase: argJ (HALA3H3_950041); amino-acid N-acetyltransferase: argA (HALA3H3_180013).
Step 2: N-Acetyl-L-glutamate => N-Acetyl-L-glutamate 5-phosphate. ATP + N-Acetyl-L-glutamate <=> ADP + N-Acetyl-L-glutamate 5-phosphate (R02649, EC 2.7.2.8). Catalysed by acetylglutamate kinase: argB (HALA3H3_210139).
Step 3: N-Acetyl-L-glutamate 5-phosphate => N-Acetyl-L-glutamate 5-semialdehyde. N-Acetyl-L-glutamate 5-semialdehyde + Orthophosphate + NADP+ <=> N-Acetyl-L-glutamate 5-phosphate + NADPH + H+ (R03443, EC 1.2.1.38). Catalysed by N-acetyl-gamma-glutamyl-phosphate reductase: argC (HALA3H3_360060).
Step 4: N-Acetyl-L-glutamate 5-semialdehyde => N-Acetylornithine. N-Acetylornithine + 2-Oxoglutarate <=> N-Acetyl-L-glutamate 5-semialdehyde + L-Glutamate (R02283, EC 2.6.1.11). Catalysed by acetylornithine/N-succinyldiaminopimelate aminotransferase: argD.
Step 5: N-Acetylornithine => L-Ornithine. N-Acetylornithine + L-Glutamate <=> L-Ornithine + N-Acetyl-L-glutamate (R02282, EC 2.3.1.35). Catalysed by glutamate N-acetyltransferase / amino-acid N-acetyltransferase: argJ.

Citrate cycle, first carbon oxidation, oxaloacetate => 2-oxoglutarate (module M00010, complete in this genome):
Step 1: Oxaloacetate + Acetyl-CoA => Citrate. Citrate + CoA <=> Acetyl-CoA + H2O + Oxaloacetate (R00351, EC 2.3.3.1, 2.3.3.5). Catalysed by citrate synthase: gltA (HALA3H3_30115); 2-methylcitrate synthase: prpC (HALA3H3_790091).
Step 2: Citrate => Isocitrate. Citrate <=> cis-Aconitate + H2O (R01325, EC 4.2.1.3). Catalysed by aconitate hydratase 2 / 2-methylisocitrate dehydratase: acnB (HALA3H3_830150); aconitate hydratase A / 2-methylisocitrate dehydratase: acnA (HALA3H3_560032). Then: Isocitrate <=> cis-Aconitate + H2O (R01900, EC 4.2.1.3). Catalysed by aconitate hydratase 2 / 2-methylisocitrate dehydratase: acnB; aconitate hydratase A / 2-methylisocitrate dehydratase: acnA. Alternatively: Citrate <=> Isocitrate (R01324, EC 4.2.1.3). Catalysed by aconitate hydratase 2 / 2-methylisocitrate dehydratase: acnB; aconitate hydratase A / 2-methylisocitrate dehydratase: acnA.
Step 3: Isocitrate => 2-Oxoglutarate. Isocitrate + NADP+ <=> Oxalosuccinate + NADPH + H+ (R01899, EC 1.1.1.42). Catalysed by isocitrate dehydrogenase: icd (HALA3H3_30058). Then: Oxalosuccinate <=> 2-Oxoglutarate + CO2 (R00268, EC 1.1.1.42). Catalysed by isocitrate dehydrogenase: icd. Alternatively: Isocitrate + NADP+ <=> 2-Oxoglutarate + CO2 + NADPH + H+ (R00267, EC 1.1.1.42). Catalysed by isocitrate dehydrogenase: icd. Alternatively: Isocitrate + NAD+ <=> 2-Oxoglutarate + CO2 + NADH + H+ (R00709, EC 1.1.1.41). Catalysed by isocitrate dehydrogenase (NAD+): leuB (HALA3H3_660046).

Pentose phosphate pathway, non-oxidative phase, fructose-6P => ribose-5P (module M00007, complete in this genome):
Step 1: D-Fructose 6-phosphate + D-Glyceraldehyde 3-phosphate <=> D-Erythrose 4-phosphate + D-Xylulose 5-phosphate (R01067, EC 2.2.1.1). Catalysed by transketolase: tktA (HALA3H3_350016), tktA (HALA3H3_700017).
Step 2: D-Erythrose 4-phosphate + D-Fructose 6-phosphate <=> Sedoheptulose 7-phosphate + D-Glyceraldehyde 3-phosphate. Reaction R08575.
Step 3: Sedoheptulose 7-phosphate + D-Glyceraldehyde 3-phosphate <=> D-Ribose 5-phosphate + D-Xylulose 5-phosphate (R01641, EC 2.2.1.1). Catalysed by transketolase: tktA.
Step 4: D-Xylulose 5-phosphate <=> D-Ribulose 5-phosphate. D-Ribulose 5-phosphate <=> D-Xylulose 5-phosphate (R01529, EC 5.1.3.1). Catalysed by ribulose-phosphate 3-epimerase: rpe (HALA3H3_780056).
Step 5: D-Ribulose 5-phosphate <=> D-Ribose 5-phosphate. D-Ribose 5-phosphate <=> D-Ribulose 5-phosphate (R01056, EC 5.3.1.6). Catalysed by ribose 5-phosphate isomerase A: rpiA (HALA3H3_360021); ribose 5-phosphate isomerase B: ywlF (HALA3H3_700019).

Proline biosynthesis, glutamate => proline (module M00015, complete in this genome):
Step 1: L-Glutamate => L-Glutamyl 5-phosphate. ATP + L-Glutamate <=> ADP + L-Glutamyl 5-phosphate (R00239, EC 2.7.2.11). Catalysed by glutamate 5-kinase: proB (HALA3H3_320027).
Step 2: L-Glutamyl 5-phosphate => L-Glutamate 5-semialdehyde. L-Glutamate 5-semialdehyde + Orthophosphate + NADP+ <=> L-Glutamyl 5-phosphate + NADPH + H+ (R03313, EC 1.2.1.41). Catalysed by glutamate-5-semialdehyde dehydrogenase: proA (HALA3H3_830018).
Step 3: L-Glutamate 5-semialdehyde => (S)-1-Pyrroline-5-carboxylate. L-Glutamate 5-semialdehyde <=> (S)-1-Pyrroline-5-carboxylate + H2O (R03314). Non-enzymatic.
Step 4: (S)-1-Pyrroline-5-carboxylate => L-Proline. L-Proline + NADP+ <=> (S)-1-Pyrroline-5-carboxylate + NADPH + H+ (R01251, EC 1.5.1.2). Catalysed by pyrroline-5-carboxylate reductase: proC (HALA3H3_300005).

Arginine biosynthesis, ornithine => arginine (module M00844, complete in this genome):
Step 1: Carbamoyl phosphate + L-Ornithine => L-Citrulline. Carbamoyl phosphate + L-Ornithine <=> Orthophosphate + L-Citrulline (R01398, EC 2.1.3.3). Catalysed by ornithine carbamoyltransferase: argF (HALA3H3_790107).
Step 2: L-Citrulline + L-Aspartate => N-(L-Arginino)succinate. ATP + L-Citrulline + L-Aspartate <=> AMP + Diphosphate + N-(L-Arginino)succinate (R01954, EC 6.3.4.5). Catalysed by argininosuccinate synthase: argG (HALA3H3_900023).
Step 3: N-(L-Arginino)succinate => L-Arginine + Fumarate. N-(L-Arginino)succinate <=> Fumarate + L-Arginine (R01086, EC 4.3.2.1). Catalysed by argininosuccinate lyase: argH (HALA3H3_390016).

Methionine biosynthesis, aspartate => homoserine => methionine (module M00017, partly present):
Step 1: L-Aspartate => 4-Phospho-L-aspartate. Reaction R00480 (lysC), as in step 1 of module M00016.
Step 2: 4-Phospho-L-aspartate => L-Aspartate 4-semialdehyde. Reaction R02291 (asd), as in step 2 of module M00016.
Step 3: L-Aspartate 4-semialdehyde => L-Homoserine. Reaction R01773 (hom), as in step 3 of module M00018. Alternatively: Reaction R01775 (hom), as in step 3 of module M00018.
Step 4: L-Homoserine => O-Succinyl-L-homoserine. Reaction R01777.
Step 5: O-Succinyl-L-homoserine => L-Cystathionine. O-Succinyl-L-homoserine + L-Cysteine <=> L-Cystathionine + Succinate (R03260, EC 2.5.1.48). Catalysed by cystathionine gamma-synthase: HALA3H3_790134.
Step 6: From the product of step 3: L-Homoserine => O-Phospho-L-homoserine. Reaction R01771 (thrB), as in step 4 of module M00018.
Step 7: O-Phospho-L-homoserine => L-Cystathionine. Reaction R13363.
Step 8: L-Cystathionine => L-Homocysteine. L-Cystathionine + H2O <=> L-Homocysteine + Ammonia + Pyruvate (R01286, EC 4.4.1.13). Catalysed by cysteine-S-conjugate beta-lyase: HALA3H3_290020.
Step 9: L-Homocysteine => L-Methionine. 5-Methyltetrahydrofolate + L-Homocysteine <=> Tetrahydrofolate + L-Methionine (R00946, EC 2.1.1.13). Catalysed by 5-methyltetrahydrofolate--homocysteine methyltransferase: metH (HALA3H3_880077). Alternatively: 5-Methyltetrahydropteroyltri-L-glutamate + L-Homocysteine <=> Tetrahydropteroyltri-L-glutamate + L-Methionine (R04405, EC 2.1.1.14). Catalysed by 5-methyltetrahydropteroyltriglutamate--homocysteine methyltransferase: metE (HALA3H3_590045).

Isoleucine biosynthesis, pyruvate => 2-oxobutanoate (module M00535, partly present):
Step 1: Pyruvate => (R)-2-Methylmalate. Reaction R07399.
Step 2: (R)-2-Methylmalate => 2-Methylmaleate. (R)-2-Methylmalate <=> 2-Methylmaleate + H2O (R03896, EC 4.2.1.35). Catalysed by 3-isopropylmalate/(R)-2-methylmalate dehydratase large subunit: leuC (HALA3H3_210036), leuC (HALA3H3_830087); 3-isopropylmalate/(R)-2-methylmalate dehydratase small subunit: leuD (HALA3H3_210035), leuD (HALA3H3_830088).
Step 3: 2-Methylmaleate => D-erythro-3-Methylmalate. 2-Methylmaleate + H2O <=> D-erythro-3-Methylmalate (R03898, EC 4.2.1.35). Catalysed by 3-isopropylmalate/(R)-2-methylmalate dehydratase large subunit: leuC; 3-isopropylmalate/(R)-2-methylmalate dehydratase small subunit: leuD.
Step 4: D-erythro-3-Methylmalate => 2-Oxobutanoate. 2-Oxobutanoate + CO2 + NADH + H+ <=> D-erythro-3-Methylmalate + NAD+ (R00994, EC 1.1.1.85). Catalysed by 3-isopropylmalate dehydrogenase: leuB (HALA3H3_830089).

Cysteine biosynthesis, methionine => cysteine (module M00609, partly present):
Step 1: L-Methionine => S-Adenosyl-L-methionine. Orthophosphate + Diphosphate + S-Adenosyl-L-methionine <=> ATP + L-Methionine + H2O (R00177, EC 2.5.1.6). Catalysed by S-adenosylmethionine synthetase: metK (HALA3H3_350015).
Step 2: S-Adenosyl-L-methionine => S-Adenosyl-L-homocysteine. Reaction R10404.
Step 3: S-Adenosyl-L-homocysteine => S-Ribosyl-L-homocysteine. S-Adenosyl-L-homocysteine + H2O <=> S-Ribosyl-L-homocysteine + Adenine (R00194, EC 3.2.2.9). Catalysed by adenosylhomocysteine nucleosidase: mtnN (HALA3H3_890023).
Step 4: S-Ribosyl-L-homocysteine => L-Homocysteine. S-Ribosyl-L-homocysteine <=> (S)-4,5-Dihydroxypentane-2,3-dione + L-Homocysteine (R01291, EC 4.4.1.21). Catalysed by S-ribosylhomocysteine lyase: luxS (HALA3H3_660038).
Step 5: L-Homocysteine => L-Cystathionine. Reaction R10305.
Step 6: L-Cystathionine => L-Cysteine. Reaction R01001.

Serine biosynthesis, glycerate-3P => serine (module M00020, partly present):
Step 1: 3-Phospho-D-glycerate <=> 3-Phosphonooxypyruvate. 3-Phospho-D-glycerate + NAD+ <=> 3-Phosphonooxypyruvate + NADH + H+ (R01513, EC 1.1.1.95). Catalysed by D-3-phosphoglycerate dehydrogenase / 2-oxoglutarate reductase: serA (HALA3H3_410047), HALA3H3_710027.
Step 2: 3-Phosphonooxypyruvate <=> O-Phospho-L-serine. O-Phospho-L-serine + 2-Oxoglutarate <=> 3-Phosphonooxypyruvate + L-Glutamate (R04173, EC 2.6.1.52). Catalysed by phosphoserine aminotransferase: serC (HALA3H3_890128).
Step 3: O-Phospho-L-serine => L-Serine. Reaction R00582.

Formaldehyde assimilation, ribulose monophosphate pathway (module M00345, partly present):
Step 1: D-Ribulose 5-phosphate + Formaldehyde <=> D-arabino-Hex-3-ulose 6-phosphate. Reaction R05338.
Step 2: D-arabino-Hex-3-ulose 6-phosphate <=> D-Fructose 6-phosphate. Reaction R05339.
Step 3: D-Fructose 6-phosphate <=> D-Fructose 1,6-bisphosphate. ATP + D-Fructose 6-phosphate <=> ADP + D-Fructose 1,6-bisphosphate (R00756, EC 2.7.1.11). Catalysed by ATP-dependent phosphofructokinase / diphosphate-dependent phosphofructokinase: HALA3H3_900025.
Step 4: D-Fructose 1,6-bisphosphate <=> D-Glyceraldehyde 3-phosphate. D-Fructose 1,6-bisphosphate <=> Glycerone phosphate + D-Glyceraldehyde 3-phosphate (R01068, EC 4.1.2.13). Catalysed by fructose-bisphosphate aldolase, class II: fba (HALA3H3_350021); fructose-bisphosphate aldolase, class I: fbaB (HALA3H3_490107).

Further reactions:
L-Threonine => 2-Oxobutanoate. L-Threonine <=> 2-Oxobutanoate + Ammonia (R00996, EC 4.3.1.19). Catalysed by threonine dehydratase: ilvA (HALA3H3_360020).
Chorismate <=> Prephenate (R01715, EC 5.4.99.5). Catalysed by chorismate mutase / prephenate dehydratase: pheA (HALA3H3_890127).
Prephenate => Phenylpyruvate. Prephenate <=> Phenylpyruvate + H2O + CO2 (R01373, EC 4.2.1.51). Catalysed by chorismate mutase / prephenate dehydratase: pheA.
Phenylpyruvate => L-Phenylalanine. L-Phenylalanine + 2-Oxoglutarate <=> Phenylpyruvate + L-Glutamate (R00694, EC 2.6.1.1). Catalysed by aspartate aminotransferase: phhC (HALA3H3_830107).
3-(4-Hydroxyphenyl)pyruvate => L-Tyrosine. L-Tyrosine + 2-Oxoglutarate <=> 3-(4-Hydroxyphenyl)pyruvate + L-Glutamate (R00734, EC 2.6.1.1). Catalysed by aspartate aminotransferase: phhC.
L-Arogenate => L-Phenylalanine. L-Arogenate <=> L-Phenylalanine + H2O + CO2 (R00691, EC 4.2.1.51). Catalysed by chorismate mutase / prephenate dehydratase: pheA.
D-Ribose 5-phosphate => 5-Phospho-alpha-D-ribose 1-diphosphate. ATP + D-Ribose 5-phosphate <=> AMP + 5-Phospho-alpha-D-ribose 1-diphosphate (R01049, EC 2.7.6.1). Catalysed by ribose-phosphate pyrophosphokinase: prs (HALA3H3_710051).
L-Aspartate 4-semialdehyde => L-2,4-Diaminobutanoate. L-Glutamate + L-Aspartate 4-semialdehyde <=> 2-Oxoglutarate + L-2,4-Diaminobutanoate (R06977, EC 2.6.1.76). Catalysed by diaminobutyrate-2-oxoglutarate transaminase: ectB (HALA3H3_880088).
3-Methyl-2-oxobutanoic acid => alpha-Isopropylmalate. alpha-Isopropylmalate + CoA <=> Acetyl-CoA + 3-Methyl-2-oxobutanoic acid + H2O (R01213, EC 2.3.3.13). Catalysed by 2-isopropylmalate synthase: leuA (HALA3H3_660057), leuA (HALA3H3_960002).
alpha-Isopropylmalate => (2R,3S)-3-Isopropylmalate. (2R,3S)-3-Isopropylmalate <=> alpha-Isopropylmalate (R10170, EC 4.2.1.33). Catalysed by 3-isopropylmalate/(R)-2-methylmalate dehydratase large subunit: leuC; 3-isopropylmalate/(R)-2-methylmalate dehydratase small subunit: leuD.
(2R,3S)-3-Isopropylmalate => 4-Methyl-2-oxopentanoate. (2R,3S)-3-Isopropylmalate + NAD+ <=> 4-Methyl-2-oxopentanoate + CO2 + NADH + H+ (R10052, EC 1.1.1.85). Catalysed by 3-isopropylmalate dehydrogenase: leuB.
L-Aspartate <=> Oxaloacetate. L-Aspartate + 2-Oxoglutarate <=> Oxaloacetate + L-Glutamate (R00355, EC 2.6.1.1). Catalysed by aspartate aminotransferase: phhC.
L-Glutamate => L-Glutamine. ATP + L-Glutamate + Ammonia <=> ADP + Orthophosphate + L-Glutamine (R00253, EC 6.3.1.2). Catalysed by glutamine synthetase: glnA (HALA3H3_330013).
L-Glutamine => L-Glutamate. 2 L-Glutamate + NADP+ <=> L-Glutamine + 2-Oxoglutarate + NADPH + H+ (R00114, EC 1.4.1.13). Catalysed by glutamate synthase (NADPH) small chain: gltD (HALA3H3_190001).
L-Threonine <=> Glycine. L-Threonine <=> Glycine + Acetaldehyde (R00751, EC 4.1.2.48). Catalysed by threonine aldolase: ltaE (HALA3H3_50028), ltaE (HALA3H3_750024).
L-Serine => Pyruvate. L-Serine <=> Pyruvate + Ammonia (R00220, EC 4.3.1.19). Catalysed by threonine dehydratase: ilvA.
2-Oxoglutarate <=> L-Glutamate. L-Alanine + 2-Oxoglutarate <=> Pyruvate + L-Glutamate (R00258, EC 2.6.1.2). Catalysed by alanine-synthesizing transaminase: yfbQ (HALA3H3_30038).
(S)-1-Pyrroline-5-carboxylate => L-Proline. L-Proline + NAD+ <=> (S)-1-Pyrroline-5-carboxylate + NADH + H+ (R01248, EC 1.5.1.2). Catalysed by pyrroline-5-carboxylate reductase: proC.
O-Acetyl-L-serine => S-Sulfo-L-cysteine. O-Acetyl-L-serine + Thiosulfate <=> S-Sulfo-L-cysteine + Acetate (R03132, EC 2.5.1.144). Catalysed by S-sulfo-L-cysteine synthase (O-acetyl-L-serine-dependent): cysM (HALA3H3_940005).
L-Histidinol => L-Histidine. L-Histidinol + 2 NAD+ + H2O <=> L-Histidine + 2 NADH + 2 H+ (R01158, EC 1.1.1.23). Catalysed by histidinol dehydrogenase: hisD.
L-Leucine <=> 4-Methyl-2-oxopentanoate. L-Leucine + 2-Oxoglutarate <=> 4-Methyl-2-oxopentanoate + L-Glutamate (R01090, EC 2.6.1.42). Catalysed by branched-chain amino acid aminotransferase: ilvE.

Modules complete in this genome:
Valine/isoleucine biosynthesis, pyruvate => valine / 2-oxobutanoate => isoleucine (M00019)
Shikimate pathway, phosphoenolpyruvate + erythrose-4P => chorismate (M00022)
Tryptophan biosynthesis, chorismate => tryptophan (M00023)
Histidine biosynthesis, PRPP => histidine (M00026)
Ornithine biosynthesis, glutamate => ornithine (M00028)
Ectoine biosynthesis, aspartate => ectoine (M00033)
Citrate cycle, first carbon oxidation, oxaloacetate => 2-oxoglutarate (M00010)
Glycolysis, core module involving three-carbon compounds (M00002)
PRPP biosynthesis, ribose-5P => PRPP (M00005)
Pentose phosphate pathway, non-oxidative phase, fructose-6P => ribose-5P (M00007)
Proline biosynthesis, glutamate => proline (M00015)
Lysine biosynthesis, succinyl-DAP pathway, aspartate => lysine (M00016)
Threonine biosynthesis, aspartate => homoserine => threonine (M00018)
Isoleucine biosynthesis, threonine => 2-oxobutanoate => isoleucine (M00570)
Leucine biosynthesis, 2-oxoisovalerate => 2-oxoisocaproate (M00432)
Arginine biosynthesis, ornithine => arginine (M00844)
